Citrate cycle (TCA cycle) in Thermodesulfobacterium sp. (strain OPB45)
Subsystem of Path2Models BMID000000141016, a genome-scale metabolic model of Thermodesulfobacterium sp. (strain OPB45). It holds 20 reactions and 17 genes.
The model assigns no subsystems; reactions are grouped by the KEGG pathway of their KEGG reaction, so a group may be only a fragment of its pathway. Arrows are two-way because the pipeline did not curate directions.

1. oxalosuccinate carboxy-lyase (2-oxoglutarate-forming), EC 1.1.1.41, 1.1.1.42, 4.1.1.-
   H(+) + oxalatosuccinate(3-) <-> CO(2) + 2-oxoglutarate  (intracellular)
   Genes: TOPB45_1434

2. 2-oxoglutarate:ferredoxin oxidoreductase (decarboxylating), EC 1.2.7.3
   2 H(+) + CO(2) + 2 reduced ferredoxin + succinyl-CoA(5-) <-> CoA + 2 oxidized ferredoxin + 2-oxoglutarate  (intracellular)
   Genes: TOPB45_0670 or TOPB45_0671 or TOPB45_0672 or TOPB45_0673

3. Isocitrate:NAD+ oxidoreductase (decarboxylating), EC 1.1.1.286, 1.1.1.41
   NAD(+) + isocitrate(3-) <-> NADH(2-) + CO(2) + 2-oxoglutarate  (intracellular)
   Genes: TOPB45_1434

4. R00621, EC 1.2.4.2
   2 H(+) + 2-oxoglutarate + Thiamine diphosphate <-> CO(2) + 3-Carboxy-1-hydroxypropyl-ThPP  (intracellular)
   Genes: TOPB45_0670 or TOPB45_0671 or TOPB45_0672 or TOPB45_0673

5. R03316, EC 1.2.4.2
   [Dihydrolipoyllysine-residue succinyltransferase] S-succinyldihydrolipoyllysine + Thiamine diphosphate <-> 3-Carboxy-1-hydroxypropyl-ThPP + Enzyme N6-(lipoyl)lysine  (intracellular)
   Genes: TOPB45_0670 or TOPB45_0671 or TOPB45_0672 or TOPB45_0673

6. enzyme N6-(dihydrolipoyl)lysine:NAD+ oxidoreductase, EC 1.8.1.4
   H(+) + NADH(2-) + Enzyme N6-(lipoyl)lysine <-> dihydrolipoylprotein + NAD(+)  (intracellular)
   Genes: TOPB45_0670 or TOPB45_0671 or TOPB45_0672 or TOPB45_0673 or TOPB45_1598 or TOPB45_1599 or TOPB45_1600 or TOPB45_1601

7. succinyl-CoA:enzyme N6-(dihydrolipoyl)lysine S-succinyltransferase, EC 2.3.1.61
   dihydrolipoylprotein + succinyl-CoA(5-) <-> CoA + [Dihydrolipoyllysine-residue succinyltransferase] S-succinyldihydrolipoyllysine  (intracellular)
   Genes: TOPB45_0670 or TOPB45_0671 or TOPB45_0672 or TOPB45_0673

8. acetyl-CoA:enzyme N6-(dihydrolipoyl)lysine S-acetyltransferase, EC 2.3.1.12
   dihydrolipoylprotein + acetyl-CoA(4-) <-> CoA + [Dihydrolipoyllysine-residue acetyltransferase] S-acetyldihydrolipoyllysine  (intracellular)
   Genes: TOPB45_1598 or TOPB45_1599 or TOPB45_1600 or TOPB45_1601

9. R03270, EC 1.2.4.1
   H(+) + [Dihydrolipoyllysine-residue acetyltransferase] S-acetyldihydrolipoyllysine + Thiamine diphosphate <-> 2-Hydroxyethyl-ThPP + Enzyme N6-(lipoyl)lysine  (intracellular)
   Genes: TOPB45_1598 or TOPB45_1599 or TOPB45_1600 or TOPB45_1601

10. pyruvate:thiamin diphosphate acetaldehydetransferase (decarboxylating), EC 1.2.4.1, 2.2.1.6, 4.1.1.1
   H(+) + H(+) + pyruvate + Thiamine diphosphate <-> CO(2) + 2-Hydroxyethyl-ThPP  (intracellular)
   Genes: TOPB45_1398 or TOPB45_1399 or TOPB45_1598 or TOPB45_1599 or TOPB45_1600 or TOPB45_1601

11. pyruvate:ferredoxin 2-oxidoreductase (CoA-acetylating), EC 1.2.7.-, 1.2.7.1
   H(+) + CO(2) + reduced ferredoxin + acetyl-CoA(4-) <-> CoA + oxidized ferredoxin + pyruvate  (intracellular)
   Genes: TOPB45_1598 or TOPB45_1599 or TOPB45_1600 or TOPB45_1601

12. Pyruvate:carbon-dioxide ligase (ADP-forming), EC 6.4.1.1
   pyruvate + ATP + bicarbonate <-> H(+) + oxaloacetate + ADP + phosphate  (intracellular)
   Genes: TOPB45_0713

13. (S)-malate:NAD+ oxidoreductase, EC 1.1.1.299, 1.1.1.37, 1.1.1.38
   H(+) + NADH(2-) + oxaloacetate <-> NAD(+) + (S)-malate  (intracellular)
   Genes: TOPB45_0217

14. (S)-malate hydro-lyase (fumarate-forming), EC 4.2.1.2
   H2O + fumarate(2-) <-> (S)-malate  (intracellular)
   Genes: TOPB45_0234 or TOPB45_1624

15. ATP:oxaloacetate carboxy-lyase (transphosphorylating;phosphoenolpyruvate-forming), EC 4.1.1.49
   CO(2) + ADP + phosphoenolpyruvate <-> ATP + oxaloacetate  (intracellular)
   Genes: TOPB45_1582

16. GTP:oxaloacetate carboxy-lyase (adding GTP;phosphoenolpyruvate-forming), EC 4.1.1.32
   H(+) + oxaloacetate + GTP <-> CO(2) + GDP(2-) + phosphoenolpyruvate  (intracellular)
   Genes: TOPB45_1582

17. ITP:oxaloacetate carboxy-lyase (adding ITP; phosphoenolpyruvate-forming), EC 4.1.1.32, 4.1.1.49
   H(+) + CO(2) + phosphoenolpyruvate + IDP <-> ITP(3-) + oxaloacetate  (intracellular)
   Genes: TOPB45_1582

18. Isocitrate:NADP+ oxidoreductase, EC 1.1.1.42
   H(+) + oxalatosuccinate(3-) + NADPH <-> NADP(+) + isocitrate(3-)  (intracellular)
   Genes: TOPB45_1434

19. isocitrate hydro-lyase (cis-aconitate-forming), EC 4.2.1.3
   H2O + cis-aconitate(3-) <-> isocitrate(3-)  (intracellular)
   Genes: TOPB45_1586

20. citrate hydro-lyase (cis-aconitate-forming), EC 4.2.1.3, 4.2.1.4
   H2O + cis-aconitate(3-) <-> citrate  (intracellular)
   Genes: TOPB45_1586